# Histidine metabolism - Aeromonas hydrophila subsp. hydrophila ATCC 7966
KEGG pathway aha00340
Organism: Aeromonas hydrophila subsp. hydrophila ATCC 7966 (Prokaryotes > Bacteria > other Gammaproteobacteria > Aeromonas)
The steps and any description are KEGG's general ones. This genome's genes are matched to them by orthology.
Class: Metabolism > Amino acid metabolism

Histidine biosynthesis, PRPP => histidine (module M00026, complete in this genome)
1) 5-Phospho-alpha-D-ribose 1-diphosphate <=> 1-(5-Phospho-D-ribosyl)-ATP. 1-(5-Phospho-D-ribosyl)-ATP + Diphosphate <=> ATP + 5-Phospho-alpha-D-ribose 1-diphosphate (R01071, EC 2.4.2.17). Catalysed by ATP phosphoribosyltransferase: hisG (AHA_2196).
2) 1-(5-Phospho-D-ribosyl)-ATP => Phosphoribosyl-AMP. 1-(5-Phospho-D-ribosyl)-ATP + H2O <=> Phosphoribosyl-AMP + Diphosphate (R04035, EC 3.6.1.31). Catalysed by phosphoribosyl-AMP cyclohydrolase / phosphoribosyl-ATP pyrophosphohydrolase: AHA_2186.
3) Phosphoribosyl-AMP => 5-(5-Phospho-D-ribosylaminoformimino)-1-(5-phosphoribosyl)-imidazole-4-carboxamide. Phosphoribosyl-AMP + H2O <=> 5-(5-Phospho-D-ribosylaminoformimino)-1-(5-phosphoribosyl)-imidazole-4-carboxamide (R04037, EC 3.5.4.19). Catalysed by phosphoribosyl-AMP cyclohydrolase / phosphoribosyl-ATP pyrophosphohydrolase: AHA_2186.
4) 5-(5-Phospho-D-ribosylaminoformimino)-1-(5-phosphoribosyl)-imidazole-4-carboxamide <=> N-(5'-Phospho-D-1'-ribulosylformimino)-5-amino-1-(5''-phospho-D-ribosyl)-4-imidazolecarboxamide (R04640, EC 5.3.1.16). Catalysed by phosphoribosylformimino-5-aminoimidazole carboxamide ribotide isomerase: hisA (AHA_2191).
5) N-(5'-Phospho-D-1'-ribulosylformimino)-5-amino-1-(5''-phospho-D-ribosyl)-4-imidazolecarboxamide => D-erythro-1-(Imidazol-4-yl)glycerol 3-phosphate. N-(5'-Phospho-D-1'-ribulosylformimino)-5-amino-1-(5''-phospho-D-ribosyl)-4-imidazolecarboxamide + L-Glutamine <=> D-erythro-1-(Imidazol-4-yl)glycerol 3-phosphate + 1-(5'-Phosphoribosyl)-5-amino-4-imidazolecarboxamide + L-Glutamate (R04558, EC 4.3.2.10). Catalysed by imidazole glycerol-phosphate synthase subunit HisF: hisF (AHA_2187); imidazole glycerol-phosphate synthase subunit HisH: hisH (AHA_2192).
6) D-erythro-1-(Imidazol-4-yl)glycerol 3-phosphate => 3-(Imidazol-4-yl)-2-oxopropyl phosphate. D-erythro-1-(Imidazol-4-yl)glycerol 3-phosphate <=> 3-(Imidazol-4-yl)-2-oxopropyl phosphate + H2O (R03457, EC 4.2.1.19). Catalysed by imidazoleglycerol-phosphate dehydratase / histidinol-phosphatase: AHA_2193.
7) 3-(Imidazol-4-yl)-2-oxopropyl phosphate <=> L-Histidinol phosphate. L-Histidinol phosphate + 2-Oxoglutarate <=> 3-(Imidazol-4-yl)-2-oxopropyl phosphate + L-Glutamate (R03243, EC 2.6.1.9). Catalysed by histidinol-phosphate aminotransferase: hisC (AHA_2194).
8) L-Histidinol phosphate => L-Histidinol. L-Histidinol phosphate + H2O <=> L-Histidinol + Orthophosphate (R03013, EC 3.1.3.15). Catalysed by imidazoleglycerol-phosphate dehydratase / histidinol-phosphatase: AHA_2193.
9) L-Histidinol => L-Histidinal. L-Histidinol + NAD+ <=> L-Histidinal + NADH + H+ (R03012, EC 1.1.1.23). Catalysed by histidinol dehydrogenase: hisD (AHA_2195).
10) L-Histidinal => L-Histidine. L-Histidinal + H2O + NAD+ <=> L-Histidine + NADH + H+ (R01163, EC 1.1.1.23). Catalysed by histidinol dehydrogenase: hisD.

Histidine degradation, histidine => N-formiminoglutamate => glutamate (module M00045, complete in this genome)
1) L-Histidine => Urocanate. L-Histidine <=> Urocanate + Ammonia (R01168, EC 4.3.1.3). Catalysed by histidine ammonia-lyase: hutH (AHA_0380), AHA_3390.
2) Urocanate => 4-Imidazolone-5-propanoate. 4-Imidazolone-5-propanoate <=> Urocanate + H2O (R02914, EC 4.2.1.49). Catalysed by urocanate hydratase: hutU (AHA_0379).
3) 4-Imidazolone-5-propanoate => N-Formimino-L-glutamate. 4-Imidazolone-5-propanoate + H2O <=> N-Formimino-L-glutamate (R02288, EC 3.5.2.7). Catalysed by imidazolonepropionase: hutI (AHA_0377).
4) N-Formimino-L-glutamate => N-Formyl-L-glutamate. Reaction R02286. No gene is listed for this step.
5) N-Formyl-L-glutamate => L-Glutamate. Reaction R00525. No gene is listed for this step.
- Alternative to steps 4-5: N-Formimino-L-glutamate => L-Glutamate. N-Formimino-L-glutamate + H2O <=> L-Glutamate + Formamide (R02285, EC 3.5.3.8). Catalysed by formiminoglutamase: hutG (AHA_0378).

Modules complete in this genome
- Histidine biosynthesis, PRPP => histidine (M00026)
- Histidine degradation, histidine => N-formiminoglutamate => glutamate (M00045)
